One subsystem of Path2Models BMID000000142388, a genome-scale metabolic model of Chlamydia trachomatis E/Bour: 8 reactions and 5 genes.
The model assigns no subsystems; reactions are grouped by the KEGG pathway of their KEGG reaction, so a group may be only a fragment of its pathway. Arrows are two-way because the pipeline did not curate directions.

1. citrate hydro-lyase (cis-aconitate-forming), EC 4.2.1.3, 4.2.1.4
   H2O + cis-aconitate(3-) <-> citrate  (intracellular)
   KEGG R01325

2. acetyl-CoA:oxaloacetate C-acetyltransferase (thioester-hydrolysing), EC 2.3.3.1, 2.3.3.3, 4.1.3.7
   H2O + acetyl-CoA(4-) + oxaloacetate <-> H(+) + CoA + citrate  (intracellular)
   KEGG R00351

3. 10-Formyltetrahydrofolate amidohydrolase, EC 3.5.1.10
   H2O + 10-formyltetrahydrofolate(2-) <-> H(+) + formate + (6S)-5,6,7,8-tetrahydrofolate  (intracellular)
   KEGG R00944

4. 5,10-Methylenetetrahydrofolate:glycine hydroxymethyltransferase, EC 2.1.2.1
   (6R)-5,10-methylenetetrahydrofolate + H2O + glycine <-> L-serine + (6S)-5,6,7,8-tetrahydrofolate  (intracellular)
   Genes: BOUR_00461 or MetaCyc_GJU4_458_MONOMER
   KEGG R00945

5. L-Serine:glyoxylate aminotransferase, EC 2.6.1.45
   L-serine + glyoxylate <-> glycine + 3-hydroxypyruvate  (intracellular)
   Genes: BOUR_00461
   KEGG R00588

6. glycine synthase, EC 1.4.4.2, 1.8.1.4, 2.1.2.10
   glycine + (6S)-5,6,7,8-tetrahydrofolate + NAD(+) <-> NADH(2-) + CO(2) + NH4(+) + (6R)-5,10-methylenetetrahydrofolate  (intracellular)
   Genes: BOUR_00294 or MetaCyc_GJU4_588_MONOMER
   KEGG R01221

7. (S)-malate:NAD+ oxidoreductase, EC 1.1.1.299, 1.1.1.37, 1.1.1.38
   H(+) + NADH(2-) + oxaloacetate <-> NAD(+) + (S)-malate  (intracellular)
   Genes: BOUR_00400
   KEGG R00342

8. hydrogen-peroxide:hydrogen-peroxide oxidoreductase, EC 1.11.1.21, 1.11.1.6
   2 H2O + dioxygen <-> 2 hydrogen peroxide  (intracellular)
   KEGG R00009

Genes: BOUR_00400, BOUR_00461, MetaCyc_GJU4_458_MONOMER, BOUR_00294, MetaCyc_GJU4_588_MONOMER

Subsystem: Glyoxylate and dicarboxylate metabolism